One subsystem of AGORA2 Enterococcus faecalis B1327, a genome-scale metabolic model of Enterococcus faecalis B1327, version 2.01: 174 reactions and 180 genes (part 2 of 2).

81. Glycyl-L-phenylalanine transport via ABC system
   ATP [cytosol] + Glycylphenylalanine [extracellular space] + H2O [cytosol] → ADP [cytosol] + Glycylphenylalanine [cytosol] + H+ [cytosol] + phosphate [cytosol]
   Genes: (QAI_RS17735 or QAI_RS07240) or (QAI_RS17725 or QAI_RS07230) or (QAI_RS07235 or QAI_RS17740) or (QAI_RS19115 or QAI_RS17605 or QAI_RS08050 or QAI_RS17720 or QAI_RS07215 or QAI_RS17415 or QAI_RS10245 or QAI_RS15570 or QAI_RS06760 or QAI_RS11555 or QAI_RS19990)
   MetaNetX MNXR29610

82. Glycyl-L-proline transport via ABC system
   ATP [cytosol] + Glycylproline [extracellular space] + H2O [cytosol] → ADP [cytosol] + Glycylproline [cytosol] + H+ [cytosol] + phosphate [cytosol]
   Genes: (QAI_RS07240 or QAI_RS17735) or (QAI_RS17725 or QAI_RS07230) or (QAI_RS07235 or QAI_RS17740) or (QAI_RS17415 or QAI_RS07215 or QAI_RS10245 or QAI_RS17720 or QAI_RS08050 or QAI_RS19115 or QAI_RS17605 or QAI_RS19990 or QAI_RS11555 or QAI_RS06760 or QAI_RS15570)
   MetaNetX MNXR27780

83. Glycyl-L-tyrosine transport via ABC system
   ATP [cytosol] + Glycyl-L-tyrosine [extracellular space] + H2O [cytosol] → ADP [cytosol] + Glycyl-L-tyrosine [cytosol] + H+ [cytosol] + phosphate [cytosol]
   Genes: (QAI_RS17735 or QAI_RS07240) or (QAI_RS07230 or QAI_RS17725) or (QAI_RS17740 or QAI_RS07235) or (QAI_RS17720 or QAI_RS10245 or QAI_RS17415 or QAI_RS07215 or QAI_RS17605 or QAI_RS19115 or QAI_RS08050 or QAI_RS11555 or QAI_RS19990 or QAI_RS15570 or QAI_RS06760)
   MetaNetX MNXR29611

84. Glycine Reversible Transport via Proton Symport
   Glycine [extracellular space] + H+ [extracellular space] ⇌ Glycine [cytosol] + H+ [cytosol]
   Genes: 1151210.3.808_7.peg
   MetaNetX MNXR100368

85. guanine transport in via proton symport
   Guanine [extracellular space] + H+ [extracellular space] → Guanine [cytosol] + H+ [cytosol]

86. H2O Transport via Diffusion
   H2O [extracellular space] ⇌ H2O [cytosol]
   MetaNetX MNXR98641

87. Heme transport via ABC system, EC 3.6.3.41
   ATP [cytosol] + H2O [cytosol] + Protoheme [extracellular space] → ADP [cytosol] + H+ [cytosol] + Protoheme [cytosol] + phosphate [cytosol]
   MetaNetX MNXR76153

88. Mercury (Hg+2) ABC transporter
   ATP [cytosol] + H2O [cytosol] + Hg2+ [cytosol] → ADP [cytosol] + H+ [cytosol] + Hg2+ [extracellular space] + phosphate [cytosol]
   Genes: QAI_RS07060 or QAI_RS06530 or QAI_RS15110 or QAI_RS09700
   MetaNetX MNXR2956

89. L-histidine reversible transport via proton symport
   H+ [extracellular space] + L-histidine [extracellular space] ⇌ H+ [cytosol] + L-histidine [cytosol]
   MetaNetX MNXR2972

90. Hydroxymethylpyrimidine transport via ABC
   4-Amino-5-hydroxymethyl-2-methylpyrimidine [extracellular space] + ATP [cytosol] + H2O [cytosol] → 4-Amino-5-hydroxymethyl-2-methylpyrimidine [cytosol] + ADP [cytosol] + H+ [cytosol] + phosphate [cytosol]
   Genes: 1151210.3.1631.peg

91. Hypoxanthine Transport
   Hypoxanthine [extracellular space] ⇌ Hypoxanthine [cytosol]
   Genes: QAI_RS07875 or QAI_RS16890
   MetaNetX MNXR100749

92. L-isoleucine reversible transport via proton symport
   H+ [extracellular space] + L-isoleucine [extracellular space] ⇌ H+ [cytosol] + L-isoleucine [cytosol]
   Genes: QAI_RS19750
   MetaNetX MNXR3095

93. Lactulose transport via proton symport
   H+ [extracellular space] + Lactulose [extracellular space] ⇌ H+ [cytosol] + Lactulose [cytosol]

94. lactose transport via ABC system (import)
   ATP [cytosol] + H2O [cytosol] + Lactose [extracellular space] → ADP [cytosol] + H+ [cytosol] + Lactose [cytosol] + phosphate [cytosol]
   MetaNetX MNXR3207

95. L-leucine reversible transport via proton symport
   H+ [extracellular space] + L-leucine [extracellular space] ⇌ H+ [cytosol] + L-leucine [cytosol]
   Genes: QAI_RS19750
   MetaNetX MNXR3223

96. L-lysine reversible transport via proton symport
   H+ [extracellular space] + L-lysine [extracellular space] ⇌ H+ [cytosol] + L-lysine [cytosol]
   Genes: 1151210.3.3074_25.peg
   MetaNetX MNXR3355

97. L-Lactate Reversible Transport via Proton Symport
   H+ [extracellular space] + L-lactate [extracellular space] ⇌ H+ [cytosol] + L-lactate [cytosol]
   MetaNetX MNXR101277

98. maltohexaose transport via ABC system
   ATP [cytosol] + H2O [cytosol] + Maltohexaose [extracellular space] → ADP [cytosol] + H+ [cytosol] + Maltohexaose [cytosol] + phosphate [cytosol]
   Genes: QAI_RS09430 or QAI_RS09425 or QAI_RS09435
   MetaNetX MNXR55687

99. Maltotriose transport via ABC system, EC 3.6.3
   ATP [cytosol] + H2O [cytosol] + maltotriose [extracellular space] → ADP [cytosol] + H+ [cytosol] + maltotriose [cytosol] + phosphate [cytosol]
   Genes: QAI_RS09430 and unknown gene and QAI_RS09425 and QAI_RS09435
   MetaNetX MNXR55689

100. maltose transport via ABC system, EC 3.6.3.19
   ATP [cytosol] + H2O [cytosol] + Maltose [extracellular space] → ADP [cytosol] + H+ [cytosol] + Maltose [cytosol] + phosphate [cytosol]
   Genes: (QAI_RS13620 and QAI_RS13615 and QAI_RS13625) or QAI_RS07370 or (QAI_RS09435 and QAI_RS09430 and QAI_RS09425)
   MetaNetX MNXR3403

101. maltose transport via PEP:Pyr PTS
   Maltose [extracellular space] + Phosphoenolpyruvate [cytosol] → Maltose 6-phosphate [cytosol] + Pyruvate [cytosol]
   Genes: unknown gene and (QAI_RS07465 or QAI_RS18950) and QAI_RS06305 and (QAI_RS18950 or QAI_RS07465)
   MetaNetX MNXR3404

102. L-malate reversible transport via proton symport
   H+ [extracellular space] + L-malate [extracellular space] ⇌ H+ [cytosol] + L-malate [cytosol]
   MetaNetX MNXR3409

103. mannose transport via ABC transporter
   ATP [cytosol] + H2O [cytosol] + D-Mannose [extracellular space] → ADP [cytosol] + H+ [cytosol] + D-Mannose [cytosol] + phosphate [cytosol]

104. D-mannose transport via PEP:Pyr PTS
   D-Mannose [extracellular space] + Phosphoenolpyruvate [cytosol] → D-Mannose 6-phosphate [cytosol] + Pyruvate [cytosol]
   Genes: (QAI_RS18925 or QAI_RS12300 or QAI_RS17360 or QAI_RS18210) or ((QAI_RS17365 or QAI_RS18205 or QAI_RS12305 or QAI_RS18920) and QAI_RS06305 and (QAI_RS17370 or QAI_RS05000 or QAI_RS18910 or QAI_RS12310 or QAI_RS18915 or QAI_RS20600) and unknown gene and (QAI_RS12315 or QAI_RS17380 or QAI_RS18915))
   MetaNetX MNXR3429

105. L-methionyl-L-alanine transport via ABC system
   ATP [cytosol] + H2O [cytosol] + L-methionyl-L-alanine [extracellular space] → ADP [cytosol] + H+ [cytosol] + L-methionyl-L-alanine [cytosol] + phosphate [cytosol]
   Genes: (QAI_RS17735 or QAI_RS07240) or (QAI_RS17725 or QAI_RS07230) or (QAI_RS07235 or QAI_RS17740) or (QAI_RS15570 or QAI_RS06760 or QAI_RS19990 or QAI_RS11555 or QAI_RS19115 or QAI_RS17605 or QAI_RS08050 or QAI_RS17720 or QAI_RS17415 or QAI_RS07215 or QAI_RS10245)
   MetaNetX MNXR79907

106. D-methionine transport via ABC system
   ATP [cytosol] + H2O [cytosol] + D-Methionine [extracellular space] → ADP [cytosol] + H+ [cytosol] + D-Methionine [cytosol] + phosphate [cytosol]
   Genes: unknown gene and (QAI_RS14680 or QAI_RS12925) and (QAI_RS12920 or QAI_RS14675 or QAI_RS18135)
   MetaNetX MNXR3489

107. L-methionine S-oxide transport via ABC system
   ATP [cytosol] + H2O [cytosol] + L-Methionine Sulfoxide [extracellular space] → ADP [cytosol] + H+ [cytosol] + L-Methionine Sulfoxide [cytosol] + phosphate [cytosol]
   Genes: (QAI_RS12920 or QAI_RS18135 or QAI_RS14675) and (QAI_RS14680 or QAI_RS12925) and unknown gene
   MetaNetX MNXR3496

108. L-methionine R-oxide transport via ABC system
   ATP [cytosol] + H2O [cytosol] + L-methionine-R-sulfoxide [extracellular space] → ADP [cytosol] + H+ [cytosol] + L-methionine-R-sulfoxide [cytosol] + phosphate [cytosol]
   Genes: (QAI_RS12925 or QAI_RS14680) and (QAI_RS14675 or QAI_RS18135 or QAI_RS12920) and unknown gene
   MetaNetX MNXR27805

109. L-methionine transport via ABC system
   ATP [cytosol] + H2O [cytosol] + L-methionine [extracellular space] → ADP [cytosol] + H+ [cytosol] + L-methionine [cytosol] + phosphate [cytosol]
   Genes: 1151210.3.1807_28.peg or 1151210.3.1809_26.peg or 1151210.3.2759_23.peg
   MetaNetX MNXR3503

110. Menaquinone Secretion/ Uptake (Menaquinone 8)
   Menaquinone 8 [cytosol] ⇌ Menaquinone 8 [extracellular space]

111. mannitol transport via PEP:Pyr PTS
   D-Mannitol [extracellular space] + Phosphoenolpyruvate [cytosol] → D-Mannitol 1-phosphate [cytosol] + Pyruvate [cytosol]
   Genes: (QAI_RS04775 or QAI_RS04755) and (QAI_RS04765 or QAI_RS04780) and QAI_RS06305 and (QAI_RS04755 or QAI_RS04775) and unknown gene
   MetaNetX MNXR38088

112. manganese transport via ABC system, EC 3.6.3.35
   ATP [cytosol] + H2O [cytosol] + Mn2+ [extracellular space] → ADP [cytosol] + H+ [cytosol] + Mn2+ [cytosol] + phosphate [cytosol]
   Genes: (QAI_RS05640 or QAI_RS12895) and (QAI_RS05645 or QAI_RS12900) and (QAI_RS05635 or QAI_RS12890) and unknown gene
   MetaNetX MNXR19986

113. manganese transport in via proton symport
   H+ [extracellular space] + Mn2+ [extracellular space] → H+ [cytosol] + Mn2+ [cytosol]
   Genes: QAI_RS12065 or QAI_RS08035
   MetaNetX MNXR69476

114. Menaquinone 7 secretion
   Menaquinone 7 [cytosol] → Menaquinone 7 [extracellular space]

115. Transport of Thf, Extracellular
   5-Methyltetrahydrofolate [cytosol] → 5-Methyltetrahydrofolate [extracellular space]

116. Nicotinic acid transport in via ABC transporter
   ATP [cytosol] + H2O [cytosol] + Nicotinate [extracellular space] → ADP [cytosol] + H+ [cytosol] + Nicotinate [cytosol] + phosphate [cytosol]
   Genes: 1151210.3.650.peg

117. Sodium Proton Antiporter (H:Na Is 1:1)
   H+ [extracellular space] + Sodium [cytosol] ⇌ H+ [cytosol] + Sodium [extracellular space]
   Genes: (QAI_RS04225 or QAI_RS10530) or ((QAI_RS10530 or QAI_RS04225) and unknown gene)
   MetaNetX MNXR101803

118. Transport of Ammonium ion, EC 3.2.1.18
   Ammonium [extracellular space] ⇌ Ammonium [cytosol]
   MetaNetX MNXR82602

119. NMN permease
   NMN [extracellular space] → NMN [cytosol]
   Genes: 1151210.3.462_8.peg
   MetaNetX MNXR3830

120. O2 transport in via diffusion
   O2 [extracellular space] → O2 [cytosol]

121. Lead (Pb+2) ABC transporter
   ATP [cytosol] + H2O [cytosol] + Lead [cytosol] → ADP [cytosol] + H+ [cytosol] + Lead [extracellular space] + phosphate [cytosol]
   Genes: QAI_RS15110 or QAI_RS06530 or QAI_RS07060 or QAI_RS09700
   MetaNetX MNXR94339

122. phosphate transport via ABC system, EC 3.6.3.27
   ATP [cytosol] + H2O [cytosol] + phosphate [extracellular space] → ADP [cytosol] + H+ [cytosol] + 2 phosphate [cytosol]
   Genes: QAI_RS11395 and QAI_RS11400 and (QAI_RS11390 or QAI_RS11385) and (QAI_RS11405 or QAI_RS11145)
   MetaNetX MNXR4293

123. Transport of Orthophosphate, EC 3.2.1.18
   H+ [extracellular space] + phosphate [extracellular space] ⇌ H+ [cytosol] + phosphate [cytosol]
   Genes: QAI_RS14410
   MetaNetX MNXR4295

124. Pantothenate transport via ECF transporter
   ATP [cytosol] + H2O [cytosol] + (R)-Pantothenate [extracellular space] → ADP [cytosol] + H+ [cytosol] + phosphate [cytosol] + (R)-Pantothenate [cytosol]

125. Diphosphate export via proton symport
   H+ [cytosol] + Diphosphate [cytosol] → H+ [extracellular space] + Diphosphate [extracellular space]
   Genes: QAI_RS14410
   MetaNetX MNXR29077

126. L-proline transport via ABC system
   ATP [cytosol] + H2O [cytosol] + L-proline [extracellular space] → ADP [cytosol] + H+ [cytosol] + phosphate [cytosol] + L-proline [cytosol]
   Genes: QAI_RS06125 or QAI_RS06130
   MetaNetX MNXR4453

127. Putrescine-ABC transport, EC 3.6.3.31
   ATP [cytosol] + H2O [cytosol] + Putrescine [extracellular space] → ADP [cytosol] + H+ [cytosol] + phosphate [cytosol] + Putrescine [cytosol]
   Genes: unknown gene and (QAI_RS15235 or QAI_RS08815) and unknown gene and (QAI_RS08820 or QAI_RS15220) and unknown gene and (QAI_RS08810 or QAI_RS15225) and (QAI_RS08805 or QAI_RS15230)
   MetaNetX MNXR29076

128. Pyridoxamine transport via ECF transporter
   ATP [cytosol] + H2O [cytosol] + Pyridoxamine [extracellular space] → ADP [cytosol] + H+ [cytosol] + phosphate [cytosol] + Pyridoxamine [cytosol]

129. Pyridoxine transport via ECF transporter
   ATP [cytosol] + H2O [cytosol] + Pyridoxine [extracellular space] → ADP [cytosol] + H+ [cytosol] + phosphate [cytosol] + Pyridoxine [cytosol]

130. Pyridoxal transport via ECF transporter
   ATP [cytosol] + H2O [cytosol] + Pyridoxal [extracellular space] → ADP [cytosol] + H+ [cytosol] + phosphate [cytosol] + Pyridoxal [cytosol]

131. Ubiquinone-8 uptake via ABC transporter
   ATP [cytosol] + H2O [cytosol] + Ubiquinone-8 [extracellular space] → ADP [cytosol] + H+ [cytosol] + phosphate [cytosol] + Ubiquinone-8 [cytosol]

132. beta-glucuronidase reaction product export R406
   R406 [cytosol] → R406 [extracellular space]

133. R788 (Fostamatinib) transport in via proton symport
   H+ [extracellular space] + R788 (Fostamatinib) [extracellular space] → H+ [cytosol] + R788 (Fostamatinib) [cytosol]

134. riboflavin transport in via proton symport
   H+ [extracellular space] + Riboflavin [extracellular space] → H+ [cytosol] + Riboflavin [cytosol]
   Genes: QAI_RS10370

135. Postulated Transport Reaction
   Riboflavin [extracellular space] ⇌ Riboflavin [cytosol]
   Genes: 1151210.3.1066.peg
   MetaNetX MNXR104033

136. salicin transport via PEP:Pyr PTS
   Phosphoenolpyruvate [cytosol] + Salicin [extracellular space] → Pyruvate [cytosol] + Salicin 6-phosphate [cytosol]
   Genes: unknown gene and (QAI_RS10685 or QAI_RS04105 or QAI_RS14990) and (QAI_RS14990 or QAI_RS04105 or QAI_RS10685) and (QAI_RS04105 or QAI_RS14990 or QAI_RS10685) and QAI_RS06305
   MetaNetX MNXR55898

137. D sorbitol transport via PEPPyr PTS
   Phosphoenolpyruvate [cytosol] + D-glucitol [extracellular space] → Pyruvate [cytosol] + D-Sorbitol 6-phosphate [cytosol]
   Genes: QAI_RS06305 and QAI_RS18680 and QAI_RS18685 and QAI_RS18675 and unknown gene
   MetaNetX MNXR4785

138. L-serine reversible transport via proton symport
   H+ [extracellular space] + L-serine [extracellular space] ⇌ H+ [cytosol] + L-serine [cytosol]
   MetaNetX MNXR104352

139. sulfate transport in via proton symport
   H+ [extracellular space] + sulfate [extracellular space] ⇌ H+ [cytosol] + sulfate [cytosol]
   Genes: QAI_RS07285 or QAI_RS17235
   MetaNetX MNXR4870

140. spermidine transport via ABC system, EC 3.6.3.31
   ATP [cytosol] + H2O [cytosol] + Spermidine [extracellular space] → ADP [cytosol] + H+ [cytosol] + phosphate [cytosol] + Spermidine [cytosol]
   Genes: unknown gene and (QAI_RS08815 or QAI_RS15235) and unknown gene and (QAI_RS15220 or QAI_RS08820) and unknown gene and (QAI_RS08810 or QAI_RS15225) and (QAI_RS08805 or QAI_RS15230)
   MetaNetX MNXR29075

141. succinate transport via proton symport
   H+ [extracellular space] + Succinate [extracellular space] ⇌ H+ [cytosol] + Succinate [cytosol]
   MetaNetX MNXR4949

142. sucrose transport via PEP:Pyr PTS, EC 2.7.1.69
   Phosphoenolpyruvate [cytosol] + Sucrose [extracellular space] → Pyruvate [cytosol] + Sucrose 6-phosphate [cytosol]
   Genes: unknown gene and (QAI_RS10655 or QAI_RS14375 or QAI_RS05495) and QAI_RS06305 and (QAI_RS05495 or QAI_RS14375 or QAI_RS10655)
   MetaNetX MNXR4963

143. Tetrahydrofolate secretion
   5,6,7,8-Tetrahydrofolate [cytosol] → 5,6,7,8-Tetrahydrofolate [extracellular space]

144. thiamine transport via ABC system
   ATP [cytosol] + H2O [cytosol] + Thiamin [extracellular space] → ADP [cytosol] + H+ [cytosol] + phosphate [cytosol] + Thiamin [cytosol]
   Genes: 1151210.3.2623.peg
   MetaNetX MNXR5051

145. Thiamine Transport in via Proton Antiport
   H+ [cytosol] + Thiamin [extracellular space] ⇌ H+ [extracellular space] + Thiamin [cytosol]
   Genes: QAI_RS18485
   MetaNetX MNXR104829

146. L-threonine reversible transport via proton symport
   H+ [extracellular space] + L-threonine [extracellular space] ⇌ H+ [cytosol] + L-threonine [cytosol]
   MetaNetX MNXR5067

147. Trimethylamine N-oxide transport via proton symport, reversible
   H+ [extracellular space] + Trimethylamine N-oxide [extracellular space] ⇌ H+ [cytosol] + Trimethylamine N-oxide [cytosol]

148. Trimethylamine transport via proton symport, reversible
   H+ [extracellular space] + trimethylamine [extracellular space] ⇌ H+ [cytosol] + trimethylamine [cytosol]

149. trehalose transport via PEP:Pyr PTS, EC 2.7.1.69
   Phosphoenolpyruvate [cytosol] + Trehalose [extracellular space] → Pyruvate [cytosol] + alpha,alpha-Trehalose 6-phosphate [cytosol]
   Genes: unknown gene and QAI_RS13575 and QAI_RS06305 and QAI_RS13575
   MetaNetX MNXR5126

150. L-tryptophan reversible transport via proton symport
   H+ [extracellular space] + L-tryptophan [extracellular space] ⇌ H+ [cytosol] + L-tryptophan [cytosol]
   MetaNetX MNXR5145

151. Tyramine transport in via proton symport reversible
   H+ [extracellular space] + Tyramine [extracellular space] ⇌ H+ [cytosol] + Tyramine [cytosol]

152. L-tyrosine reversible transport via proton symport
   H+ [extracellular space] + L-tyrosine [extracellular space] ⇌ H+ [cytosol] + L-tyrosine [cytosol]
   Genes: 1151210.3.361.peg
   MetaNetX MNXR5180

153. uracil transport in via proton symport
   H+ [extracellular space] + uracil [extracellular space] → H+ [cytosol] + uracil [cytosol]
   Genes: QAI_RS18485 or QAI_RS11220

154. L-valine reversible transport via proton symport
   H+ [extracellular space] + L-valine [extracellular space] ⇌ H+ [cytosol] + L-valine [cytosol]
   Genes: QAI_RS19750
   MetaNetX MNXR5323

155. xanthine transport in via proton symport
   H+ [extracellular space] + Xanthine [extracellular space] → H+ [cytosol] + Xanthine [cytosol]
   Genes: 1151210.3.1954.peg

156. zinc transport via ABC system, EC 3.6.3.5
   ATP [cytosol] + H2O [cytosol] + Zinc [extracellular space] → ADP [cytosol] + H+ [cytosol] + phosphate [cytosol] + Zinc [cytosol]
   Genes: QAI_RS19095 and QAI_RS19085 and QAI_RS19090
   MetaNetX MNXR5385

157. Major Facilitator (Mfs) Tcdb:2.A.18.6.3
   L-glutamate [extracellular space] + Sodium [extracellular space] → L-glutamate [cytosol] + Sodium [cytosol]
   Genes: QAI_RS04665

158. Major Facilitator(MFS) TCDB:2.A.1.14.6
   Chloride [extracellular space] ⇌ Chloride [cytosol]
   Genes: QAI_RS17250
   MetaNetX MNXR1218

159. 7-Aminoclonazepam transport, reversible, hypothetical reaction
   7-Aminoclonazepam [extracellular space] ⇌ 7-Aminoclonazepam [cytosol]

160. 7-Amino Nitrozepam transport, reversible, hypothetical reaction
   7-Amino Nitrozepam [extracellular space] ⇌ 7-Amino Nitrozepam [cytosol]

161. Chloramphenicol transport, reversible, hypothetical reaction
   Chloramphenicol [extracellular space] ⇌ Chloramphenicol [cytosol]

162. Clonazepam transport, reversible, hypothetical reaction
   Clonazepam [extracellular space] ⇌ Clonazepam [cytosol]

163. Nitrosochloramphenicol transport, reversible, hypothetical reaction
   Nitrosochloramphenicol [extracellular space] ⇌ Nitrosochloramphenicol [cytosol]

164. Nitrazepam transport, reversible, hypothetical reaction
   Nitrazepam, Benzalin, Neozepam [extracellular space] ⇌ Nitrazepam, Benzalin, Neozepam [cytosol]

165. Copper transport via ABC system, EC 3.6.3.4
   ATP [cytosol] + Cu2+ [extracellular space] + H2O [cytosol] → ADP [cytosol] + Cu2+ [cytosol] + H+ [cytosol] + phosphate [cytosol]
   Genes: QAI_RS04235 or QAI_RS15110 or QAI_RS06530 or QAI_RS07060 or QAI_RS09700
   MetaNetX MNXR19990

166. Copper export via ATPase, EC 3.6.3, 3.6.3.4
   ATP [cytosol] + Cu2+ [cytosol] + H2O [cytosol] → ADP [cytosol] + Cu2+ [extracellular space] + H+ [cytosol] + phosphate [cytosol]
   Genes: QAI_RS09700 or QAI_RS06530 or QAI_RS15110 or QAI_RS04235 or QAI_RS07060
   MetaNetX MNXR19990

167. H+/K+ Gastric/Non-Gastric P-ATPase And ABC ATPase, EC 3.6.3.10, 3.6.3.12
   ATP [cytosol] + H2O [cytosol] + potassium [extracellular space] → ADP [cytosol] + H+ [extracellular space] + potassium [cytosol] + phosphate [cytosol]
   Genes: QAI_RS05590 or QAI_RS05585 or QAI_RS05595
   MetaNetX MNXR100657

168. potassium transport via uniport reversible (facilitated diffusion)
   potassium [extracellular space] ⇌ potassium [cytosol]
   MetaNetX MNXR3189

169. potassium proton antiporter irreversible
   H+ [extracellular space] + potassium [cytosol] → H+ [cytosol] + potassium [extracellular space]
   Genes: QAI_RS04220 or QAI_RS16465

170. ammonium transport out via K+ antiport
   potassium [cytosol] + Ammonium [extracellular space] → potassium [extracellular space] + Ammonium [cytosol]
   Genes: QAI_RS05485
   MetaNetX MNXR83450

171. magnesium transport via ABC system, EC 3.6.3.2
   ATP [cytosol] + H2O [cytosol] + magnesium [extracellular space] → ADP [cytosol] + H+ [cytosol] + magnesium [cytosol] + phosphate [cytosol]
   MetaNetX MNXR3513

172. magnesium transport in/out via permease (no H+)
   magnesium [cytosol] ⇌ magnesium [extracellular space]
   Genes: QAI_RS07600
   MetaNetX MNXR3516

173. D-ribose transport out via ABC system
   ATP [cytosol] + H2O [cytosol] + D-ribose [cytosol] → ADP [cytosol] + H+ [cytosol] + phosphate [cytosol] + D-ribose [extracellular space]
   Genes: unknown gene and QAI_RS17030 and unknown genes
   MetaNetX MNXR69860

174. D-ribose transport via ABC system, EC 3.6.3.17
   ATP [cytosol] + H2O [cytosol] + D-ribose [extracellular space] → ADP [cytosol] + H+ [cytosol] + phosphate [cytosol] + D-ribose [cytosol]
   Genes: (unknown gene and QAI_RS17030 and unknown genes or QAI_RS17025
   MetaNetX MNXR69860

Subsystem: Transport, extracellular